# Cardiolipin Biosynthesis CL(14:0/15:1(11Z)/15:1(9Z)/28:1(11Z)) (PW008821)

Organism: Saccharomyces cerevisiae S288C
Source: YMDB

## Reactions of these enzymes among the pathway's metabolites
1. PA(14:0/15:1(11Z)) + Hydrogen Ion + Cytidine triphosphate => Pyrophosphate + CDP-DG(14:0/15:1(11Z)); enzyme: Phosphatidate cytidylyltransferase (CDS1), Phosphatidate cytidylyltransferase, mitochondrial (TAM41)
2. CDP-DG(14:0/15:1(11Z)) + Glycerol 3-phosphate => PGP(16:0/16:0) + Hydrogen Ion + Cytidine monophosphate; enzyme: CDP-diacylglycerol--glycerol-3-phosphate 3-phosphatidyltransferase (PGS1)
3. PGP(16:0/16:0) + water => phosphate + PG(16:0/16:0); enzyme: Phosphatidylglycerophosphatase GEP4, mitochondrial (GEP4)
4. PG(16:0/16:0) + CDP-DG(15:1(9Z)/28:1(11Z)) => Cytidine monophosphate + Hydrogen Ion + CL(14:0/15:1(11Z)/15:1(9Z)/28:1(11Z)); enzyme: Cardiolipin synthase (CRD1)
5. CL(14:0/15:1(11Z)/15:1(9Z)/28:1(11Z)) => 1-MLCL(0:0/16:0/16:0/16:0); enzyme: Cld1p (N1P9W4)
6. 2-MLCL(16:0/16:0/16:0/0:0) => CL(14:0/15:1(11Z)/15:1(9Z)/28:1(11Z)); enzyme: Taz1p (N1NWI7)

## Proteins
Probable 1-acyl-sn-glycerol-3-phosphate acyltransferase (SLC1, YDL052C, P33333); Glycerol-3-phosphate O-acyltransferase 1 (GPT1, YBL011W, P32784); Glycerol-3-phosphate O-acyltransferase 2 (GPT2, YKR067W, P36148); Lysophospholipid acyltransferase (ALE1, YOR175C, Q08548); CDP-diacylglycerol--glycerol-3-phosphate 3-phosphatidyltransferase (PGS1, YCL004W, P25578); Phosphatidate cytidylyltransferase (CDS1, YBR029C, P38221); Cardiolipin synthase (CRD1, YDL142C, Q07560); Lipase 5 (TGL5, YOR081C, Q12043); Lipase 4 (TGL4, YKR089C, P36165); Phosphatidylglycerophosphatase GEP4, mitochondrial (GEP4, YHR100C, P38812); Taz1p (N1NWI7); Cld1p (N1P9W4); Mitochondrial distribution and morphology protein 35 (MDM35, YKL053C-A, O60200); Mitochondrial distribution and morphology protein 10 (MDM10, YAL010C, P18409); Maintenance of mitochondrial morphology protein 1 (MMM1, YLL006W, P41800); Mitochondrial distribution and morphology protein 34 (MDM34, YGL219C, P53083); Phosphatidate cytidylyltransferase, mitochondrial (TAM41, YGR046W, P53230); Protein UPS1, mitochondrial (UPS1, YLR193C, Q05776); Lysophosphatidic acid:oleoyl-CoA acyltransferase 1 (LOA1, YPR139C, Q06508); Mitochondrial distribution and morphology protein 12 (MDM12, YOL009C, Q92328)

## Metabolites
Coenzyme A; Glycerol 3-phosphate; Pyrophosphate; LPA(16:0/0:0); Cytidine triphosphate; Palmityl-CoA; Dihydroxyacetone phosphate; Cytidine monophosphate; NADPH; NADP; hexadec-2-enoyl-CoA; palmitoyl-CoA; hydron; water; phosphate; PA(16:0/16:1(9Z)); CL(14:0/15:1(11Z)/15:1(9Z)/28:1(11Z)); 1-MLCL(0:0/16:0/16:0/16:0); 2-MLCL(16:0/16:0/16:0/0:0); CDP-DG(14:0/15:1(11Z)); CDP-DG(15:1(9Z)/28:1(11Z)); PA(14:0/15:1(11Z)); PGP(16:0/16:0); PG(16:0/16:0); Glycerone phosphate